Organism: Saccharomyces cerevisiae S288C
Source: YMDB

Proteins:
Probable 1-acyl-sn-glycerol-3-phosphate acyltransferase (SLC1, YDL052C, P33333); Glycerol-3-phosphate O-acyltransferase 1 (GPT1, YBL011W, P32784); Glycerol-3-phosphate O-acyltransferase 2 (GPT2, YKR067W, P36148); Lysophospholipid acyltransferase (ALE1, YOR175C, Q08548); CDP-diacylglycerol--glycerol-3-phosphate 3-phosphatidyltransferase (PGS1, YCL004W, P25578); Phosphatidate cytidylyltransferase (CDS1, YBR029C, P38221); Cardiolipin synthase (CRD1, YDL142C, Q07560); Lipase 5 (TGL5, YOR081C, Q12043); Lipase 4 (TGL4, YKR089C, P36165); Phosphatidylglycerophosphatase GEP4, mitochondrial (GEP4, YHR100C, P38812); Taz1p (N1NWI7); Cld1p (N1P9W4); Mitochondrial distribution and morphology protein 35 (MDM35, YKL053C-A, O60200); Mitochondrial distribution and morphology protein 10 (MDM10, YAL010C, P18409); Maintenance of mitochondrial morphology protein 1 (MMM1, YLL006W, P41800); Mitochondrial distribution and morphology protein 34 (MDM34, YGL219C, P53083); Phosphatidate cytidylyltransferase, mitochondrial (TAM41, YGR046W, P53230); Protein UPS1, mitochondrial (UPS1, YLR193C, Q05776); Lysophosphatidic acid:oleoyl-CoA acyltransferase 1 (LOA1, YPR139C, Q06508); Mitochondrial distribution and morphology protein 12 (MDM12, YOL009C, Q92328)

Metabolites:
Coenzyme A; Glycerol 3-phosphate; Pyrophosphate; LPA(16:0/0:0); Cytidine triphosphate; Palmityl-CoA; Dihydroxyacetone phosphate; Cytidine monophosphate; NADPH; NADP; hexadec-2-enoyl-CoA; palmitoyl-CoA; hydron; water; phosphate; PA(16:0/16:1(9Z)); CL(14:1(9Z)/16:1(11Z)/18:1(9Z)/22:1(11Z)); 1-MLCL(0:0/16:0/16:0/16:0); 2-MLCL(16:0/16:0/16:0/0:0); CDP-DG(14:1(9Z)/16:1(11Z)); CDP-DG(16:0/16:0); PA(14:1(9Z)/16:1(11Z)); PGP(14:1(9Z)/16:1(11Z)); PG(14:1(9Z)/16:1(11Z)); Glycerone phosphate

Reactions of these enzymes among the pathway's metabolites:
1. PA(14:1(9Z)/16:1(11Z)) + Hydrogen Ion + Cytidine triphosphate => Pyrophosphate + CDP-DG(14:1(9Z)/16:1(11Z)); enzyme: Phosphatidate cytidylyltransferase (CDS1), Phosphatidate cytidylyltransferase, mitochondrial (TAM41)
2. CDP-DG(14:1(9Z)/16:1(11Z)) + Glycerol 3-phosphate => PGP(14:1(9Z)/16:1(11Z)) + Hydrogen Ion + Cytidine monophosphate; enzyme: CDP-diacylglycerol--glycerol-3-phosphate 3-phosphatidyltransferase (PGS1)
3. PGP(14:1(9Z)/16:1(11Z)) + Water => Phosphate + PG(14:1(9Z)/16:1(11Z)); enzyme: Phosphatidylglycerophosphatase GEP4, mitochondrial (GEP4)
4. PG(14:1(9Z)/16:1(11Z)) + CDP-DG(16:0/16:0) => Cytidine monophosphate + Hydrogen Ion + CL(14:1(9Z)/16:1(11Z)/18:1(9Z)/22:1(11Z)); enzyme: Cardiolipin synthase (CRD1)
5. CL(14:1(9Z)/16:1(11Z)/18:1(9Z)/22:1(11Z)) => 1-MLCL(0:0/16:0/16:0/16:0); enzyme: Cld1p (N1P9W4)
6. 2-MLCL(16:0/16:0/16:0/0:0) => CL(14:1(9Z)/16:1(11Z)/18:1(9Z)/22:1(11Z)); enzyme: Taz1p (N1NWI7)

Pathway: Cardiolipin Biosynthesis CL(14:1(9Z)/16:1(11Z)/18:1(9Z)/22:1(11Z)) (PW011158)